Transport, Inner Membrane in an organism or community that the file does not name (part 2 of 2)
Subsystem of 997 (emmaatlls/git_repository_emma), a genome-scale metabolic model of an organism or community that the file does not name. It holds 272 reactions and 274 genes.
The model file names no subsystems; reactions are grouped by the subsystem or pathway that their identifiers have in BiGG, VMH, KEGG or MetaCyc, so a group may be only a fragment of its pathway.

reaction | equation | compartment | EC | gene rule | PMID
Cytosine transport in via proton symport  periplasm | 5-Methylcytosine [periplasm] + H+ [periplasm] -> 5-Methylcytosine [cytosol] + H+ [cytosol] | several | - | - | -
Melibiose transport in via antiport (periplasm) | H+ [periplasm] + Melibiose [cytosol] -> H+ [cytosol] + Melibiose [periplasm] | several | - | HOBPFJ_05164 | -
Methanol reversible transport via diffusion (periplasm) | Methanol [periplasm] <-> Methanol [cytosol] | several | - | none (spontaneous) | -
L-methionine transport via ABC system (periplasm) | ATP [cytosol] + H2O [cytosol] + L-Methionine [periplasm] -> ADP [cytosol] + H+ [cytosol] + L-Methionine [cytosol] + Phosphate [cytosol] | several | - | HOBPFJ_03454 or (HOBPFJ_03888 and HOBPFJ_03889 and HOBPFJ_03890) or (HOBPFJ_04024 and HOBPFJ_04025 and HOBPFJ_04026) or (HOBPFJ_04788 and HOBPFJ_04789 and HOBPFJ_04790 and HOBPFJ_04791) | -
Methanesulfonate transport via ABC system (periplasm) | ATP [cytosol] + H2O [cytosol] + Methanesulfonate [periplasm] -> ADP [cytosol] + H+ [cytosol] + Methanesulfonate [cytosol] + Phosphate [cytosol] | several | - | HOBPFJ_00218 or HOBPFJ_00219 or (HOBPFJ_00218 and HOBPFJ_03950) or (HOBPFJ_03949 and HOBPFJ_03950) or (HOBPFJ_03530 and HOBPFJ_03531 and HOBPFJ_03533) | -
Passive diffusion | M-Xylene [periplasm] <-> M-Xylene [cytosol] | several | - | - | -
Nicotinic acid transport via proton symport  periplasm | H+ [periplasm] + Nicotinate [periplasm] -> H+ [cytosol] + Nicotinate [cytosol] | several | - | HOBPFJ_00962 | -
Ammonia transport out via proton antiport | H+ [periplasm] + Ammonium [cytosol] -> H+ [cytosol] + Ammonium [periplasm] | several | - | HOBPFJ_04248 | -
Nickel transport out via antiport (periplasm) | H+ [periplasm] + Potassium [periplasm] + Nickel [cytosol] -> H+ [cytosol] + Potassium [cytosol] + Nickel [periplasm] | several | - | HOBPFJ_04021 | -
NMN permease (periplasm) | NMN [periplasm] -> NMN [cytosol] | several | - | HOBPFJ_00803 | -
Nitrate transport via ABC system (periplasm) | ATP [cytosol] + H2O [cytosol] + Nitrate [periplasm] -> ADP [cytosol] + H+ [cytosol] + Nitrate [cytosol] + Phosphate [cytosol] | several | 3.6.3.26 | HOBPFJ_00218 or (HOBPFJ_00218 and HOBPFJ_02284) or (HOBPFJ_00218 and HOBPFJ_00220 and HOBPFJ_02284) | -
Nitrate transport in via proton symport (periplasm) | H+ [periplasm] + Nitrate [periplasm] -> H+ [cytosol] + Nitrate [cytosol] | several | - | HOBPFJ_01281 or HOBPFJ_02286 | -
Oxaloacetate transport via proton symport 2 H  periplasm | 2 H+ [periplasm] + Oxaloacetate [periplasm] -> 2 H+ [cytosol] + Oxaloacetate [cytosol] | several | - | HOBPFJ_02388 | -
Orotate transport via proton symport (2 H) (periplasm) | 2 H+ [periplasm] + Orotate [periplasm] -> 2 H+ [cytosol] + Orotate [cytosol] | several | - | HOBPFJ_01332 | -
Phosphatidate transport via ABC system (n-C12:0, periplasm) | ATP [cytosol] + H2O [cytosol] + 1,2-didodecanoyl-sn-glycerol 3-phosphate [cytosol] -> ADP [cytosol] + H+ [cytosol] + 1,2-didodecanoyl-sn-glycerol 3-phosphate [periplasm] + Phosphate [cytosol] | several | - | HOBPFJ_02197 or HOBPFJ_04283 or HOBPFJ_05312 | -
Phosphatidate transport via ABC system (n-C14:0, periplasm) | ATP [cytosol] + H2O [cytosol] + 1,2-ditetradecanoyl-sn-glycerol 3-phosphate [cytosol] -> ADP [cytosol] + H+ [cytosol] + 1,2-ditetradecanoyl-sn-glycerol 3-phosphate [periplasm] + Phosphate [cytosol] | several | - | HOBPFJ_02197 or HOBPFJ_05312 | -
Phosphatidate transport via ABC system (n-C14:1, periplasm) | ATP [cytosol] + H2O [cytosol] + 1,2-ditetradec-7-enoyl-sn-glycerol 3-phosphate [cytosol] -> ADP [cytosol] + H+ [cytosol] + 1,2-ditetradec-7-enoyl-sn-glycerol 3-phosphate [periplasm] + Phosphate [cytosol] | several | - | HOBPFJ_02197 or HOBPFJ_05312 | -
Phosphatidate transport via ABC system (n-C16:0, periplasm) | ATP [cytosol] + H2O [cytosol] + 1,2-dihexadecanoyl-sn-glycerol 3-phosphate [cytosol] -> ADP [cytosol] + H+ [cytosol] + 1,2-dihexadecanoyl-sn-glycerol 3-phosphate [periplasm] + Phosphate [cytosol] | several | - | HOBPFJ_02197 or HOBPFJ_04283 or HOBPFJ_05312 | -
Phosphatidate transport via ABC system (n-C16:1, periplasm) | ATP [cytosol] + H2O [cytosol] + 1,2-dihexadec-9-enoyl-sn-glycerol 3-phosphate [cytosol] -> ADP [cytosol] + H+ [cytosol] + 1,2-dihexadec-9-enoyl-sn-glycerol 3-phosphate [periplasm] + Phosphate [cytosol] | several | - | HOBPFJ_02197 or HOBPFJ_04283 or HOBPFJ_05312 | -
Phosphatidate transport via ABC system (n-C18:0, periplasm) | ATP [cytosol] + H2O [cytosol] + 1,2-dioctadecanoyl-sn-glycerol 3-phosphate [cytosol] -> ADP [cytosol] + H+ [cytosol] + 1,2-dioctadecanoyl-sn-glycerol 3-phosphate [periplasm] + Phosphate [cytosol] | several | - | HOBPFJ_02197 or HOBPFJ_04283 or HOBPFJ_05312 | -
Phosphatidate transport via ABC system (n-C18:1, periplasm) | ATP [cytosol] + H2O [cytosol] + 1,2-dioctadec-11-enoyl-sn-glycerol 3-phosphate [cytosol] -> ADP [cytosol] + H+ [cytosol] + 1,2-dioctadec-11-enoyl-sn-glycerol 3-phosphate [periplasm] + Phosphate [cytosol] | several | - | HOBPFJ_02197 or HOBPFJ_04283 or HOBPFJ_05312 | -
Phosphatidylethanolamine transport via ABC system (n-C16:0, periplasm) | ATP [cytosol] + H2O [cytosol] + Phosphatidylethanolamine (dihexadecanoyl, n-C16:0) [cytosol] -> ADP [cytosol] + H+ [cytosol] + Phosphatidylethanolamine (dihexadecanoyl, n-C16:0) [periplasm] + Phosphate [cytosol] | several | - | HOBPFJ_02197 or HOBPFJ_04283 or HOBPFJ_05312 | -
Phosphatidylethanolamine transport via ABC system (n-C16:1, periplasm) | ATP [cytosol] + H2O [cytosol] + Phosphatidylethanolamine (dihexadec-9enoyl, n-C16:1) [cytosol] -> ADP [cytosol] + H+ [cytosol] + Phosphatidylethanolamine (dihexadec-9enoyl, n-C16:1) [periplasm] + Phosphate [cytosol] | several | - | HOBPFJ_02197 or HOBPFJ_04283 or HOBPFJ_05312 | -
Phosphatidylethanolamine transport via ABC system (n-C18:0, periplasm) | ATP [cytosol] + H2O [cytosol] + Phosphatidylethanolamine (dioctadecanoyl, n-C18:0) [cytosol] -> ADP [cytosol] + H+ [cytosol] + Phosphatidylethanolamine (dioctadecanoyl, n-C18:0) [periplasm] + Phosphate [cytosol] | several | - | HOBPFJ_02197 or HOBPFJ_04283 or HOBPFJ_05312 | -
Phosphatidylethanolamine transport via ABC system (n-C18:1, periplasm) | ATP [cytosol] + H2O [cytosol] + Phosphatidylethanolamine (dioctadec-11-enoyl, n-C18:1) [cytosol] -> ADP [cytosol] + H+ [cytosol] + Phosphatidylethanolamine (dioctadec-11-enoyl, n-C18:1) [periplasm] + Phosphate [cytosol] | several | - | HOBPFJ_02197 or HOBPFJ_04283 or HOBPFJ_05312 | -
Phosphatidylglycerol transport via ABC system (n-C12:0, periplasm) | ATP [cytosol] + H2O [cytosol] + Phosphatidylglycerol (didodecanoyl, n-C12:0) [cytosol] -> ADP [cytosol] + H+ [cytosol] + Phosphatidylglycerol (didodecanoyl, n-C12:0) [periplasm] + Phosphate [cytosol] | several | - | HOBPFJ_02197 or HOBPFJ_04283 or HOBPFJ_05312 | -
Phosphatidylglycerol transport via ABC system (n-C14:0, periplasm) | ATP [cytosol] + H2O [cytosol] + Phosphatidylglycerol (ditetradecanoyl, n-C14:0) [cytosol] -> ADP [cytosol] + H+ [cytosol] + Phosphatidylglycerol (ditetradecanoyl, n-C14:0) [periplasm] + Phosphate [cytosol] | several | - | HOBPFJ_02197 or HOBPFJ_04283 or HOBPFJ_05312 | -
Phosphatidylglycerol transport via ABC system (n-C14:1, periplasm) | ATP [cytosol] + H2O [cytosol] + Phosphatidylglycerol (ditetradec-7-enoyl, n-C14:1) [cytosol] -> ADP [cytosol] + H+ [cytosol] + Phosphatidylglycerol (ditetradec-7-enoyl, n-C14:1) [periplasm] + Phosphate [cytosol] | several | - | HOBPFJ_02197 or HOBPFJ_04283 or HOBPFJ_05312 | -
Phosphatidylglycerol transport via ABC system (n-C16:0, periplasm) | ATP [cytosol] + H2O [cytosol] + Phosphatidylglycerol (dihexadecanoyl, n-C16:0) [cytosol] -> ADP [cytosol] + H+ [cytosol] + Phosphatidylglycerol (dihexadecanoyl, n-C16:0) [periplasm] + Phosphate [cytosol] | several | - | HOBPFJ_02197 or HOBPFJ_04283 or HOBPFJ_05312 | -
Phosphatidylglycerol transport via ABC system (n-C16:1, periplasm) | ATP [cytosol] + H2O [cytosol] + Phosphatidylglycerol (dihexadec-9-enoyl, n-C16:1) [cytosol] -> ADP [cytosol] + H+ [cytosol] + Phosphatidylglycerol (dihexadec-9-enoyl, n-C16:1) [periplasm] + Phosphate [cytosol] | several | - | HOBPFJ_02197 or HOBPFJ_04283 or HOBPFJ_05312 | -
Phosphatidylglycerol transport via ABC system (n-C18:0, periplasm) | ATP [cytosol] + H2O [cytosol] + Phosphatidylglycerol (dioctadecanoyl, n-C18:0) [cytosol] -> ADP [cytosol] + H+ [cytosol] + Phosphatidylglycerol (dioctadecanoyl, n-C18:0) [periplasm] + Phosphate [cytosol] | several | - | HOBPFJ_02197 or HOBPFJ_04283 or HOBPFJ_05312 | -
Phosphatidylglycerol transport via ABC system (n-C18:1, periplasm) | ATP [cytosol] + H2O [cytosol] + Phosphatidylglycerol (dioctadec-11-enoyl, n-C18:1) [cytosol] -> ADP [cytosol] + H+ [cytosol] + Phosphatidylglycerol (dioctadec-11-enoyl, n-C18:1) [periplasm] + Phosphate [cytosol] | several | - | HOBPFJ_02197 or HOBPFJ_04283 or HOBPFJ_05312 | -
Phosphatidylglycerophosphate transport via ABC system (n-C12:0, periplasm) | ATP [cytosol] + H2O [cytosol] + Phosphatidylglycerophosphate (didodecanoyl, n-C12:0) [cytosol] -> ADP [cytosol] + H+ [cytosol] + Phosphatidylglycerophosphate (didodecanoyl, n-C12:0) [periplasm] + Phosphate [cytosol] | several | - | HOBPFJ_02197 or HOBPFJ_04283 or HOBPFJ_05312 | -
Phosphatidylglycerophosphate transport via ABC system (n-C14:0, periplasm) | ATP [cytosol] + H2O [cytosol] + Phosphatidylglycerophosphate (ditetradecanoyl, n-C14:0) [cytosol] -> ADP [cytosol] + H+ [cytosol] + Phosphatidylglycerophosphate (ditetradecanoyl, n-C14:0) [periplasm] + Phosphate [cytosol] | several | - | HOBPFJ_02197 or HOBPFJ_04283 or HOBPFJ_05312 | -
Phosphatidylglycerophosphate transport via ABC system (n-C14:1, periplasm) | ATP [cytosol] + H2O [cytosol] + Phosphatidylglycerophosphate (ditetradec-7-enoyl, n-C14:1) [cytosol] -> ADP [cytosol] + H+ [cytosol] + Phosphatidylglycerophosphate (ditetradec-7-enoyl, n-C14:1) [periplasm] + Phosphate [cytosol] | several | - | HOBPFJ_02197 or HOBPFJ_04283 or HOBPFJ_05312 | -
Phosphatidylglycerophosphate transport via ABC system (n-C16:0, periplasm) | ATP [cytosol] + H2O [cytosol] + Phosphatidylglycerophosphate (dihexadecanoyl, n-C16:0) [cytosol] -> ADP [cytosol] + H+ [cytosol] + Phosphatidylglycerophosphate (dihexadecanoyl, n-C16:0) [periplasm] + Phosphate [cytosol] | several | - | HOBPFJ_02197 or HOBPFJ_04283 or HOBPFJ_05312 | -
Phosphatidylglycerophosphate transport via ABC system (n-C16:1, periplasm) | ATP [cytosol] + H2O [cytosol] + Phosphatidylglycerophosphate (dihexadec-9-enoyl, n-C16:1) [cytosol] -> ADP [cytosol] + H+ [cytosol] + Phosphatidylglycerophosphate (dihexadec-9-enoyl, n-C16:1) [periplasm] + Phosphate [cytosol] | several | - | HOBPFJ_02197 or HOBPFJ_04283 or HOBPFJ_05312 | -
Phosphatidylglycerophosphate transport via ABC system (n-C18:0, periplasm) | ATP [cytosol] + H2O [cytosol] + Phosphatidylglycerophosphate (dioctadecanoyl, n-C18:0) [cytosol] -> ADP [cytosol] + H+ [cytosol] + Phosphatidylglycerophosphate (dioctadecanoyl, n-C18:0) [periplasm] + Phosphate [cytosol] | several | - | HOBPFJ_02197 or HOBPFJ_04283 or HOBPFJ_05312 | -
Phosphatidylglycerophosphate transport via ABC system (n-C18:1, periplasm) | ATP [cytosol] + H2O [cytosol] + Phosphatidylglycerophosphate (dioctadec-11-enoyl, n-C18:1) [cytosol] -> ADP [cytosol] + H+ [cytosol] + Phosphatidylglycerophosphate (dioctadec-11-enoyl, n-C18:1) [periplasm] + Phosphate [cytosol] | several | - | HOBPFJ_02197 or HOBPFJ_04283 or HOBPFJ_05312 | -
L-phenylalanine reversible transport via proton symport (periplasm) | H+ [periplasm] + L-Phenylalanine [periplasm] -> H+ [cytosol] + L-Phenylalanine [cytosol] | several | - | HOBPFJ_02519 or HOBPFJ_02522 or HOBPFJ_02849 | -
Phosphate transport in via three Na+ symporter (periplasm) | 3 Sodium [periplasm] + Phosphate [periplasm] -> 3 Sodium [cytosol] + Phosphate [cytosol] | several | - | HOBPFJ_03920 | -
Pantothenate sodium symporter (periplasm) | Sodium [periplasm] + (R)-Pantothenate [periplasm] -> Sodium [cytosol] + (R)-Pantothenate [cytosol] | several | - | HOBPFJ_02165 | -
Propanal transport via channel (periplasm) | Propanal [cytosol] <-> Propanal [periplasm] | several | - | - | -
Na+/Propionate symporter (periplasm) | Sodium [periplasm] + Propionate (n-C3:0) [periplasm] -> Sodium [cytosol] + Propionate (n-C3:0) [cytosol] | several | - | - | -
L-Prolinylglycine (Pro-Gly) transport via ABC system (periplasm) | ATP [cytosol] + H2O [cytosol] + L-Prolinylglycine [periplasm] -> ADP [cytosol] + H+ [cytosol] + Phosphate [cytosol] + L-Prolinylglycine [cytosol] | several | - | (HOBPFJ_01432 and HOBPFJ_05373 and HOBPFJ_05375) or (HOBPFJ_01429 and HOBPFJ_01432 and HOBPFJ_02268 and HOBPFJ_05375) or (HOBPFJ_04621 and HOBPFJ_04622 and HOBPFJ_04623 and HOBPFJ_04624 and HOBPFJ_04625) or (HOBPFJ_04621 and HOBPFJ_04622 and HOBPFJ_04623 and HOBPFJ_04624 and HOBPFJ_04627) or (HOBPFJ_04621 and HOBPFJ_04622 and HOBPFJ_04623 and HOBPFJ_04624 and HOBPFJ_04628) | -
L-proline transport via ABC system (periplasm) | ATP [cytosol] + H2O [cytosol] + L-Proline [periplasm] -> ADP [cytosol] + H+ [cytosol] + Phosphate [cytosol] + L-Proline [cytosol] | several | - | HOBPFJ_00630 or HOBPFJ_01734 or (HOBPFJ_04150 and HOBPFJ_04151) or (HOBPFJ_04149 and HOBPFJ_04150 and HOBPFJ_04151) or (HOBPFJ_04615 and HOBPFJ_04616 and HOBPFJ_04617) or (HOBPFJ_04615 and HOBPFJ_04617 and HOBPFJ_04618) or (HOBPFJ_04788 and HOBPFJ_04789 and HOBPFJ_04790 and HOBPFJ_04791) | -
L-proline reversible transport via proton symport (periplasm) | H+ [periplasm] + L-Proline [periplasm] -> H+ [cytosol] + L-Proline [cytosol] | several | - | HOBPFJ_01277 or HOBPFJ_03724 or HOBPFJ_04888 | -
Na+/Proline-L symporter (periplasm) | Sodium [periplasm] + L-Proline [periplasm] -> Sodium [cytosol] + L-Proline [cytosol] | several | - | HOBPFJ_04255 | -
Putrescine transport via ABC system (periplasm) | ATP [cytosol] + H2O [cytosol] + Putrescine [periplasm] -> ADP [cytosol] + H+ [cytosol] + Phosphate [cytosol] + Putrescine [cytosol] | several | 3.6.3.31 | HOBPFJ_00401 or HOBPFJ_01505 or (HOBPFJ_00401 and HOBPFJ_00568) or (HOBPFJ_00568 and HOBPFJ_01505) or (HOBPFJ_01505 and HOBPFJ_01506) or (HOBPFJ_01505 and HOBPFJ_04988) or (HOBPFJ_01505 and HOBPFJ_04985 and HOBPFJ_04988) or (HOBPFJ_03519 and HOBPFJ_03520 and HOBPFJ_03521) or (HOBPFJ_01505 and HOBPFJ_04985 and HOBPFJ_04986 and HOBPFJ_04988) or (HOBPFJ_01899 and HOBPFJ_03519 and HOBPFJ_03520 and HOBPFJ_03521) or (HOBPFJ_03224 and HOBPFJ_03225 and HOBPFJ_03226 and HOBPFJ_03227) or (HOBPFJ_03519 and HOBPFJ_03520 and HOBPFJ_03521 and HOBPFJ_03522) or (HOBPFJ_03519 and HOBPFJ_03520 and HOBPFJ_03521 and HOBPFJ_03523) | -
Putrescine/ornithine antiporter (periplasm) | Ornithine [cytosol] + Putrescine [periplasm] <-> Ornithine [periplasm] + Putrescine [cytosol] | several | - | - | -
Ornithine transport via ABC system (periplasm) | ATP [cytosol] + H2O [cytosol] + Ornithine [periplasm] -> ADP [cytosol] + H+ [cytosol] + Ornithine [cytosol] + Phosphate [cytosol] | several | 3.6.3.21 | (HOBPFJ_05088 and HOBPFJ_05090) or (HOBPFJ_04756 and HOBPFJ_05088 and HOBPFJ_05090) or (HOBPFJ_05088 and HOBPFJ_05090 and HOBPFJ_05092) or (HOBPFJ_02433 and HOBPFJ_02435 and HOBPFJ_02436 and HOBPFJ_02437) or (HOBPFJ_04094 and HOBPFJ_04095 and HOBPFJ_04096 and HOBPFJ_04097) or (HOBPFJ_04756 and HOBPFJ_05088 and HOBPFJ_05090 and HOBPFJ_05091) or (HOBPFJ_05088 and HOBPFJ_05090 and HOBPFJ_05091 and HOBPFJ_05092) | -
Putrescine transport in via proton symport | H+ [periplasm] + Putrescine [periplasm] -> H+ [cytosol] + Putrescine [cytosol] | several | - | HOBPFJ_00887 or HOBPFJ_01077 or HOBPFJ_04897 | -
Pyruvate transport via sodium symport | Sodium [periplasm] + Pyruvate [periplasm] -> Sodium [cytosol] + Pyruvate [cytosol] | several | - | - | -
P methyltoluene passive diffusion | P-methyltoluene [periplasm] -> P-methyltoluene [cytosol] | several | - | - | -
Quinate transport (periplasm) | Quinate [periplasm] <-> Quinate [cytosol] | several | - | - | -
Quinateproton symport transport | H+ [periplasm] + Quinate [periplasm] -> H+ [cytosol] + Quinate [cytosol] | several | - | HOBPFJ_00361 | -
R 3 Hydroxyphenyl acid transport diffusion C70   periplasm | 3 Hydroxy 7 phenylheptanoic acid [periplasm] <-> 3 Hydroxy 7 phenylheptanoic acid [cytosol] | several | - | - | -
R 3 Hydroxyphenyl acid transport diffusion C80   periplasm | 3 Hydroxy 8 phenyloctanoic acid [periplasm] <-> 3 Hydroxy 8 phenyloctanoic acid [cytosol] | several | - | - | -
D-ribose transport via ABC system (periplasm) | ATP [cytosol] + H2O [cytosol] + D-Ribose [periplasm] -> ADP [cytosol] + H+ [cytosol] + Phosphate [cytosol] + D-Ribose [cytosol] | several | 3.6.3.17 | HOBPFJ_00548 or HOBPFJ_00620 or HOBPFJ_01747 or (HOBPFJ_00620 and HOBPFJ_01747) or (HOBPFJ_00550 and HOBPFJ_01130 and HOBPFJ_04600) or (HOBPFJ_00620 and HOBPFJ_00621 and HOBPFJ_01129) or (HOBPFJ_00621 and HOBPFJ_01129 and HOBPFJ_01590) or (HOBPFJ_01818 and HOBPFJ_01821 and HOBPFJ_01822 and HOBPFJ_01823) | -
Salmochelin S4 transport via ABC system periplasm | ATP [cytosol] + H2O [cytosol] + Salmochelin-S4 [cytosol] -> ADP [cytosol] + H+ [cytosol] + Phosphate [cytosol] + Salmochelin-S4 [periplasm] | several | - | - | -
Sulfite transport via ABC system (periplasm) | ATP [cytosol] + H2O [cytosol] + Sulfite [periplasm] -> ADP [cytosol] + H+ [cytosol] + Phosphate [cytosol] + Sulfite [cytosol] | several | - | HOBPFJ_00569 or (HOBPFJ_04003 and HOBPFJ_04004 and HOBPFJ_04005 and HOBPFJ_04006) or (HOBPFJ_04004 and HOBPFJ_04005 and HOBPFJ_04006 and HOBPFJ_05548) | -
Sucrose transport via PEP:Pyr  (periplasm) | Phosphoenolpyruvate [cytosol] + Sucrose [periplasm] -> Pyruvate [cytosol] + Sucrose 6-phosphate [cytosol] | several | - | HOBPFJ_03494 and HOBPFJ_04676 | -
Sulfoacetate transport via ABC system (periplasm) | ATP [cytosol] + H2O [cytosol] + Sulfoacetate [periplasm] -> ADP [cytosol] + H+ [cytosol] + Phosphate [cytosol] + Sulfoacetate [cytosol] | several | - | HOBPFJ_00218 or HOBPFJ_00219 or (HOBPFJ_00218 and HOBPFJ_03950) or (HOBPFJ_03949 and HOBPFJ_03950) or (HOBPFJ_03530 and HOBPFJ_03531 and HOBPFJ_03533) | -
T4HCINNM transport via diffusion  periplasm | Trans 4 Hydroxycinnamate [periplasm] <-> Trans 4 Hydroxycinnamate [cytosol] | several | - | - | -
Taurine transport via ABC system (periplasm) | ATP [cytosol] + H2O [cytosol] + Taurine [periplasm] -> ADP [cytosol] + H+ [cytosol] + Phosphate [cytosol] + Taurine [cytosol] | several | 3.6.3.36 | HOBPFJ_00218 or HOBPFJ_00219 or (HOBPFJ_00218 and HOBPFJ_00219) or (HOBPFJ_03949 and HOBPFJ_03950) or (HOBPFJ_03530 and HOBPFJ_03531 and HOBPFJ_03533) | -
Thiocyanate transport via diffusion  periplasm to periplasm | Thiocyanate [periplasm] <-> Thiocyanate [cytosol] | several | - | none (spontaneous) | -
Trinitrotoluene transport via diffusion  periplasm to cytosol  irreversible | 2 4 6 Trinitrotoluene [periplasm] -> 2 4 6 Trinitrotoluene [cytosol] | several | - | - | -
Toluene transport in via proton symport | H+ [periplasm] + Toluene [periplasm] -> H+ [cytosol] + Toluene [cytosol] | several | - | - | -
Trehalose transport via PEP:Pyr PTS (periplasm) | Phosphoenolpyruvate [cytosol] + Trehalose [periplasm] -> Pyruvate [cytosol] + Alpha,alpha'-Trehalose 6-phosphate [cytosol] | several | 2.7.1.69 | HOBPFJ_04676 or (HOBPFJ_03494 and HOBPFJ_04676) | -
L-tryptophan reversible transport via proton symport (periplasm) | H+ [periplasm] + L-Tryptophan [periplasm] -> H+ [cytosol] + L-Tryptophan [cytosol] | several | - | HOBPFJ_02519 or HOBPFJ_02849 | -
Tetracycline transport | H+ [periplasm] + Tetracycline [periplasm] -> H+ [cytosol] + Tetracycline [cytosol] | several | - | - | -
L-tyrosine reversible transport via proton symport (periplasm) | H+ [periplasm] + L-Tyrosine [periplasm] -> H+ [cytosol] + L-Tyrosine [cytosol] | several | - | HOBPFJ_02519 or HOBPFJ_02522 or HOBPFJ_02849 | -
Uracil transport in via proton symport (periplasm) | H+ [periplasm] + Uracil [periplasm] -> H+ [cytosol] + Uracil [cytosol] | several | - | HOBPFJ_02257 or HOBPFJ_04697 or HOBPFJ_05369 | -
Urea transport via facilitate diffusion (periplasm) | Urea [periplasm] <-> Urea [cytosol] | several | - | HOBPFJ_04925 | -
L-valine transport via ABC system (periplasm) | ATP [cytosol] + H2O [cytosol] + L-Valine [periplasm] -> ADP [cytosol] + H+ [cytosol] + Phosphate [cytosol] + L-Valine [cytosol] | several | - | HOBPFJ_01636 or (HOBPFJ_01636 and HOBPFJ_01732) or (HOBPFJ_01632 and HOBPFJ_01634 and HOBPFJ_01636 and HOBPFJ_01732) or (HOBPFJ_01635 and HOBPFJ_01636 and HOBPFJ_01733 and HOBPFJ_01735) or (HOBPFJ_01636 and HOBPFJ_01732 and HOBPFJ_01733 and HOBPFJ_01735) or (HOBPFJ_04788 and HOBPFJ_04789 and HOBPFJ_04790 and HOBPFJ_04791) or (HOBPFJ_04355 and HOBPFJ_04356 and HOBPFJ_04357 and HOBPFJ_04358 and HOBPFJ_04359) or (HOBPFJ_05120 and HOBPFJ_05121 and HOBPFJ_05122 and HOBPFJ_05123 and HOBPFJ_05124) | -
L-valine reversible transport via proton symport (periplasm) | H+ [periplasm] + L-Valine [periplasm] -> H+ [cytosol] + L-Valine [cytosol] | several | - | HOBPFJ_00920 or HOBPFJ_05577 | -
Vanillateproton symport transport | H+ [periplasm] + Vanillate [periplasm] -> H+ [cytosol] + Vanillate [cytosol] | several | - | HOBPFJ_00125 | -
Xanthine transport in via proton symport (periplasm) | H+ [periplasm] + Xanthine [periplasm] -> H+ [cytosol] + Xanthine [cytosol] | several | - | HOBPFJ_02257 or HOBPFJ_04697 or HOBPFJ_05369 | -
Xanthine reversible transport (periplasm) | Xanthine [periplasm] <-> Xanthine [cytosol] | several | - | - | -
D-xylose transport via ABC system (periplasm) | ATP [cytosol] + H2O [cytosol] + D-Xylose [periplasm] -> ADP [cytosol] + H+ [cytosol] + Phosphate [cytosol] + D-Xylose [cytosol] | several | - | HOBPFJ_01587 and HOBPFJ_01588 and HOBPFJ_01589 | -
D-xylose transport in via proton symport (periplasm) | H+ [periplasm] + D-Xylose [periplasm] -> H+ [cytosol] + D-Xylose [cytosol] | several | - | HOBPFJ_02479 | -
Zinc transport out via antiport (periplasm) | H+ [periplasm] + Potassium [periplasm] + Zinc [cytosol] -> H+ [cytosol] + Potassium [cytosol] + Zinc [periplasm] | several | - | HOBPFJ_04021 | -
4-hydroxybenzoate transport out via antiporter | 4-Hydroxybenzoate [cytosol] + H+ [periplasm] -> 4-Hydroxybenzoate [periplasm] + H+ [cytosol] | several | - | HOBPFJ_03960 and HOBPFJ_03962 | -
UHBZ1t LPAREN pp RPAREN | 4-Hydroxybenzoate [periplasm] + H+ [periplasm] -> 4-Hydroxybenzoate [cytosol] + H+ [cytosol] | several | - | HOBPFJ_05139 | -
L-alanine transport via ABC system (periplasm) | L-Alanine [periplasm] + ATP [cytosol] + H2O [cytosol] -> ADP [cytosol] + L-Alanine [cytosol] + H+ [cytosol] + Phosphate [cytosol] | several | - | HOBPFJ_01636 or HOBPFJ_01734 or (HOBPFJ_01636 and HOBPFJ_01732) or (HOBPFJ_01632 and HOBPFJ_01634 and HOBPFJ_01636 and HOBPFJ_01732) or (HOBPFJ_05120 and HOBPFJ_05121 and HOBPFJ_05122 and HOBPFJ_05123 and HOBPFJ_05124) | -
L-alanine export via facilited diffusion | L-Alanine [cytosol] -> L-Alanine [periplasm] | several | - | - | -
L-alanine transport in via proton symport (periplasm) | L-Alanine [periplasm] + H+ [periplasm] -> L-Alanine [cytosol] + H+ [cytosol] | several | - | HOBPFJ_00155 | -
L-alanine transport in via sodium symport (periplasm) | L-Alanine [periplasm] + Sodium [periplasm] -> L-Alanine [cytosol] + Sodium [cytosol] | several | - | HOBPFJ_03734 | -
L-arabinose transport via ABC system (periplasm) | L-Arabinose [periplasm] + ATP [cytosol] + H2O [cytosol] -> ADP [cytosol] + L-Arabinose [cytosol] + H+ [cytosol] + Phosphate [cytosol] | several | 3.6.3.17 | (HOBPFJ_01571 and HOBPFJ_01572 and HOBPFJ_02349) or (HOBPFJ_01571 and HOBPFJ_02348 and HOBPFJ_02349) or (HOBPFJ_02347 and HOBPFJ_02348 and HOBPFJ_02349) | -
L-arabinose transport via proton antiport (periplasm) | L-Arabinose [cytosol] + H+ [periplasm] -> L-Arabinose [periplasm] + H+ [cytosol] | several | - | HOBPFJ_05164 | -
L-arginine transport via ABC system (periplasm) | L-Arginine [periplasm] + ATP [cytosol] + H2O [cytosol] -> ADP [cytosol] + L-Arginine [cytosol] + H+ [cytosol] + Phosphate [cytosol] | several | 3.6.3.21 | (HOBPFJ_00167 and HOBPFJ_00168) or (HOBPFJ_05088 and HOBPFJ_05090) or (HOBPFJ_04756 and HOBPFJ_05088 and HOBPFJ_05090) or (HOBPFJ_05088 and HOBPFJ_05090 and HOBPFJ_05092) or (HOBPFJ_02433 and HOBPFJ_02435 and HOBPFJ_02436 and HOBPFJ_02437) or (HOBPFJ_04756 and HOBPFJ_05088 and HOBPFJ_05090 and HOBPFJ_05091) or (HOBPFJ_04788 and HOBPFJ_04789 and HOBPFJ_04790 and HOBPFJ_04791) or (HOBPFJ_05088 and HOBPFJ_05090 and HOBPFJ_05091 and HOBPFJ_05092) | -
L-arginine transport out via proton antiport (cytoplasm to periplasm) | L-Arginine [cytosol] + H+ [periplasm] -> L-Arginine [periplasm] + H+ [cytosol] | several | - | HOBPFJ_02509 | -
Choline transport via ABC system (periplasm) | ATP [cytosol] + Choline [periplasm] + H2O [cytosol] -> ADP [cytosol] + Choline [cytosol] + H+ [cytosol] + Phosphate [cytosol] | several | - | (HOBPFJ_03351 and HOBPFJ_03352 and HOBPFJ_03353) or (HOBPFJ_04615 and HOBPFJ_04616 and HOBPFJ_04617) or (HOBPFJ_04615 and HOBPFJ_04617 and HOBPFJ_04618) | -
Choline transport via proton antiport (periplasm) | Choline [cytosol] + H+ [periplasm] -> Choline [periplasm] + H+ [cytosol] | several | - | HOBPFJ_04291 | -
Choline  sodium cotransport | Choline [periplasm] + Sodium [periplasm] -> Choline [cytosol] + Sodium [cytosol] | several | - | HOBPFJ_04035 | -
D-carnitine transport via ABC system (periplasm) | ATP [cytosol] + D-Carnitine [periplasm] + H2O [cytosol] -> ADP [cytosol] + D-Carnitine [cytosol] + H+ [cytosol] + Phosphate [cytosol] | several | - | (HOBPFJ_04150 and HOBPFJ_04151) or (HOBPFJ_04149 and HOBPFJ_04150 and HOBPFJ_04151) | -
L-carnitine/D-carnitine antiporter (periplasm) | D-Carnitine [cytosol] + L-Carnitine [periplasm] -> D-Carnitine [periplasm] + L-Carnitine [cytosol] | several | - | - | -
D-carnitine outward transport (H+ antiport) | D-Carnitine [periplasm] + H+ [periplasm] -> D-Carnitine [cytosol] + H+ [cytosol] | several | - | HOBPFJ_01277 or HOBPFJ_03724 | -
Chromate transport via ABC system (periplasm) | ATP [cytosol] + Chromate [periplasm] + H2O [cytosol] -> ADP [cytosol] + Chromate [cytosol] + H+ [cytosol] + Phosphate [cytosol] | several | - | HOBPFJ_00569 or (HOBPFJ_04003 and HOBPFJ_04004 and HOBPFJ_04005 and HOBPFJ_04006) or (HOBPFJ_04004 and HOBPFJ_04005 and HOBPFJ_04006 and HOBPFJ_05548) | -
Chromate transport out via proton antiport (cytoplasm to periplasm) | Chromate [cytosol] + H+ [periplasm] -> Chromate [periplasm] + H+ [cytosol] | several | - | HOBPFJ_01890 | -
L-cysteine uptake via ABC system (periplasm) | ATP [cytosol] + L-Cysteine [periplasm] + H2O [cytosol] -> ADP [cytosol] + L-Cysteine [cytosol] + H+ [cytosol] + Phosphate [cytosol] | several | 3.6.3.21 | (HOBPFJ_03571 and HOBPFJ_03743 and HOBPFJ_04029) or (HOBPFJ_04029 and HOBPFJ_04030 and HOBPFJ_04031) | -
L-cysteine export via facilitated transport | L-Cysteine [cytosol] -> L-Cysteine [periplasm] | several | - | HOBPFJ_01202 or HOBPFJ_02239 or HOBPFJ_02299 or HOBPFJ_02800 or HOBPFJ_05025 | -
D-arabinose transport via ABC system (periplasm) | D Arabinose [periplasm] + ATP [cytosol] + H2O [cytosol] -> ADP [cytosol] + D Arabinose [cytosol] + H+ [cytosol] + Phosphate [cytosol] | several | - | (HOBPFJ_01571 and HOBPFJ_02348 and HOBPFJ_02349) or (HOBPFJ_02347 and HOBPFJ_02348 and HOBPFJ_02349) | -
D-arabinose transport via proton antiport (periplasm) | D Arabinose [cytosol] + H+ [periplasm] -> D Arabinose [periplasm] + H+ [cytosol] | several | - | HOBPFJ_05164 | -
Iron (II) transport via ABC system (GTP) (periplasm) | Fe2+ [periplasm] + GTP [cytosol] + H2O [cytosol] -> Fe2+ [cytosol] + GDP [cytosol] + H+ [cytosol] + Phosphate [cytosol] | several | - | HOBPFJ_04522 | -
Iron(II) transport out via antiport (periplasm) | Fe2+ [cytosol] + H+ [periplasm] + Potassium [periplasm] -> Fe2+ [periplasm] + H+ [cytosol] + Potassium [cytosol] | several | - | HOBPFJ_04021 | -
Formate transport via proton symport (uptake only, periplasm) | Formate [periplasm] + H+ [periplasm] -> Formate [cytosol] + H+ [cytosol] | several | - | HOBPFJ_03390 | -
Oxalate:Formate antiporter (periplasm) | Formate [cytosol] + Oxalate [periplasm] <-> Formate [periplasm] + Oxalate [cytosol] | several | - | HOBPFJ_04108 | -
Glycine betaine transport via ABC system (periplasm) | ATP [cytosol] + Glycine betaine [periplasm] + H2O [cytosol] -> ADP [cytosol] + Glycine betaine [cytosol] + H+ [cytosol] + Phosphate [cytosol] | several | - | (HOBPFJ_04150 and HOBPFJ_04151) or (HOBPFJ_03351 and HOBPFJ_03352 and HOBPFJ_03353) or (HOBPFJ_03352 and HOBPFJ_03353 and HOBPFJ_05564) or (HOBPFJ_04615 and HOBPFJ_04616 and HOBPFJ_04617) or (HOBPFJ_04615 and HOBPFJ_04617 and HOBPFJ_04618) | -
Glycine betaine transport via proton antiport (periplasm) | Glycine betaine [cytosol] + H+ [periplasm] -> Glycine betaine [periplasm] + H+ [cytosol] | several | - | HOBPFJ_04291 | -
Glycine betaine transport via proton symport (periplasm) | Glycine betaine [periplasm] + H+ [periplasm] -> Glycine betaine [cytosol] + H+ [cytosol] | several | - | HOBPFJ_01277 | -
Betaine transport  sodium symport | Glycine betaine [periplasm] + Sodium [periplasm] -> Glycine betaine [cytosol] + Sodium [cytosol] | several | - | HOBPFJ_04035 | -
Lactose transport via proton aniport (periplasm) | H+ [periplasm] + Lactose [cytosol] -> H+ [cytosol] + Lactose [periplasm] | several | - | HOBPFJ_05164 | -
Lactose transport via proton symport (periplasm) | H+ [periplasm] + Lactose [periplasm] -> H+ [cytosol] + Lactose [cytosol] | several | - | - | -
L-lysine transport via ABC system (periplasm) | ATP [cytosol] + H2O [cytosol] + L-Lysine [periplasm] -> ADP [cytosol] + H+ [cytosol] + L-Lysine [cytosol] + Phosphate [cytosol] | several | 3.6.3.21 | (HOBPFJ_00167 and HOBPFJ_00168) or (HOBPFJ_01310 and HOBPFJ_04166) or (HOBPFJ_05088 and HOBPFJ_05090) or (HOBPFJ_04756 and HOBPFJ_05088 and HOBPFJ_05090) or (HOBPFJ_05088 and HOBPFJ_05090 and HOBPFJ_05092) or (HOBPFJ_02433 and HOBPFJ_02435 and HOBPFJ_02436 and HOBPFJ_02437) or (HOBPFJ_04094 and HOBPFJ_04095 and HOBPFJ_04096 and HOBPFJ_04097) or (HOBPFJ_04756 and HOBPFJ_05088 and HOBPFJ_05090 and HOBPFJ_05091) or (HOBPFJ_05088 and HOBPFJ_05090 and HOBPFJ_05091 and HOBPFJ_05092) | -
L-lysine transport out via proton antiport (cytoplasm to periplasm) | H+ [periplasm] + L-Lysine [cytosol] -> H+ [cytosol] + L-Lysine [periplasm] | several | - | HOBPFJ_00279 or HOBPFJ_02509 | -
Protoheme transport via ABC system  periplasm to cytosol | ATP [cytosol] + H2O [cytosol] + Protoheme [periplasm] -> ADP [cytosol] + H+ [cytosol] + Protoheme [cytosol] + Phosphate [cytosol] | several | - | HOBPFJ_02883 and HOBPFJ_02884 and HOBPFJ_02885 | -
Protoheme transport via ABC system (periplasm) | ATP [cytosol] + H2O [cytosol] + Protoheme [cytosol] -> ADP [cytosol] + H+ [cytosol] + Protoheme [periplasm] + Phosphate [cytosol] | several | 3.6.3.41 | HOBPFJ_05526 or (HOBPFJ_05522 and HOBPFJ_05523 and HOBPFJ_05524) | -
L-serine reversible transport via proton symport (periplasm) | H+ [periplasm] + L-Serine [periplasm] -> H+ [cytosol] + L-Serine [cytosol] | several | - | HOBPFJ_01317 | -
L-serine export via facilitated transport | L-Serine [cytosol] -> L-Serine [periplasm] | several | - | HOBPFJ_02800 | -
L-serine via sodium symport (periplasm) | Sodium [periplasm] + L-Serine [periplasm] -> Sodium [cytosol] + L-Serine [cytosol] | several | - | HOBPFJ_00341 | -
Spermidine transport via ABC system (periplasm) | ATP [cytosol] + H2O [cytosol] + Spermidine [periplasm] -> ADP [cytosol] + H+ [cytosol] + Phosphate [cytosol] + Spermidine [cytosol] | several | 3.6.3.31 | (HOBPFJ_01505 and HOBPFJ_01506) or (HOBPFJ_01505 and HOBPFJ_04988) or (HOBPFJ_01505 and HOBPFJ_04985 and HOBPFJ_04988) or (HOBPFJ_01505 and HOBPFJ_04985 and HOBPFJ_04986 and HOBPFJ_04988) or (HOBPFJ_03224 and HOBPFJ_03225 and HOBPFJ_03226 and HOBPFJ_03227) | -
Spermidine transport out via proton antiport (periplasm) | H+ [periplasm] + Spermidine [cytosol] -> H+ [cytosol] + Spermidine [periplasm] | several | - | HOBPFJ_00010 | -
L-threonine transport via ABC system (periplasm) | ATP [cytosol] + H2O [cytosol] + L-Threonine [periplasm] -> ADP [cytosol] + H+ [cytosol] + Phosphate [cytosol] + L-Threonine [cytosol] | several | - | HOBPFJ_01636 or (HOBPFJ_01636 and HOBPFJ_01732) or (HOBPFJ_01632 and HOBPFJ_01634 and HOBPFJ_01636 and HOBPFJ_01732) or (HOBPFJ_01636 and HOBPFJ_01732 and HOBPFJ_01733 and HOBPFJ_01735) or (HOBPFJ_05120 and HOBPFJ_05121 and HOBPFJ_05122 and HOBPFJ_05123 and HOBPFJ_05124) | -
L-threonine efflux transport via proton antiport (periplasm) | H+ [periplasm] + L-Threonine [cytosol] -> H+ [cytosol] + L-Threonine [periplasm] | several | - | HOBPFJ_00255 or HOBPFJ_04717 | -
L-threonine  via sodium symport (periplasm) | Sodium [periplasm] + L-Threonine [periplasm] -> Sodium [cytosol] + L-Threonine [cytosol] | several | - | HOBPFJ_00341 | -